AGORA 1.03 Aeromonas hydrophila subsp. hydrophila ATCC 7966: Lipopolysaccharide biosynthesis
Organism: Aeromonas hydrophila subsp. hydrophila ATCC 7966
30 reactions and 20 genes.

reaction | equation | compartment | EC | gene rule | PMID
KDOPSr: 3-deoxy-D-manno-octulosonic-acid 8-phosphate synthease, reversible | D-Arabinose 5-phosphate + H2O + Phosphoenolpyruvate <=> 3-Deoxy-D-manno-octulosonate 8-phosphate + phosphate | cytosol | - | g.26547.CDS.2474 | -
KDOPP: 3-deoxy-manno-octulosonate-8-phosphatase | H2O + 3-Deoxy-D-manno-octulosonate 8-phosphate => 3-Deoxy-D-manno-2-octulosonate + phosphate | cytosol | 3.1.3.45 | g.26547.CDS.3983 | -
KDOCT2: 3-deoxy-manno-octulosonate cytidylyltransferase | CTP + 3-Deoxy-D-manno-2-octulosonate => CMP-3-deoxy-D-manno-octulosonate + Diphosphate | cytosol | 2.7.7.38 | g.26547.CDS.2086 or g.26547.CDS.1475 | -
CDOSKT: 3-deoxy-D-manno-octulosonic acid transferase | CMP-3-deoxy-D-manno-octulosonate + KDO-lipid IV(A) <=> CMP + H+ + KDO(2)-lipid IV(A) | cytosol | - | g.26547.CDS.974 | -
EDTXS1: Endotoxin Synthesis (lauroyl transferase) | Dodecanoyl-ACP (n-C12:0ACP) + KDO(2)-lipid IV(A) => acyl carrier protein + KDO(2)-lipid IV(A) with laurate | cytosol | 2.3.1.241 | g.26547.CDS.2818 or g.26547.CDS.3924 or g.26547.CDS.1925 | -
EDTXS2: Endotoxin Synthesis (myristoyl transferase) | KDO(2)-lipid IV(A) with laurate + Myristoyl-ACP (n-C14:0ACP) => acyl carrier protein + KDO(2)-lipid (A) | cytosol | 2.3.1.243 | unknown gene | -
HEPT1: heptosyltransferase I (LPS core synthesis) | ADP-L-glycero-D-manno-heptose + KDO(2)-lipid (A) => ADP + H+ + heptosyl-kdo2-lipidA | cytosol | 2.4 | g.26547.CDS.1567 | -
HEPT2: heptosyltransferase II (LPS core synthesis) | ADP-L-glycero-D-manno-heptose + heptosyl-kdo2-lipidA => ADP + H+ + heptosyl-heptosyl-kdo2-lipidA | cytosol | 2 | g.26547.CDS.521 or g.26547.CDS.850 or g.26547.CDS.46 | -
HEPK1: LPS heptose kinase I (LPS core synthesis) | ATP + heptosyl-heptosyl-kdo2-lipidA => ADP + H+ + phospho-heptosyl-heptosyl-kdo2-lipidA | cytosol | - | unknown gene | -
HEPT3: heptosyltransferase III (LPS core synthesis) | ADP-L-glycero-D-manno-heptose + phospho-heptosyl-heptosyl-kdo2-lipidA => ADP + H+ + heptosyl-phospho-heptosyl-heptosyl-kdo2-lipidA | cytosol | - | unknown gene | -
HEPK2: LPS heptose kinase II (LPS core synthesis) | ATP + heptosyl-phospho-heptosyl-heptosyl-kdo2-lipidA => ADP + H+ + phospho-heptosyl-phospho-heptosyl-heptosyl-kdo2-lipidA | cytosol | - | unknown gene | -
MOAT3C: 3-deoxy-D-manno-octulosonic acid transferase III (LPS core biosynthesis) | CMP-3-deoxy-D-manno-octulosonate + phospho-heptosyl-phospho-heptosyl-heptosyl-kdo2-lipidA => CMP + H+ + kdo-phospho-heptosyl-phospho-heptosyl-heptosyl-kdo2-lipidA | cytosol | - | unknown gene | -
RHAT1: rhamnosyltransferase I (LPS core biosynthesis) | dTDP-L-rhamnose + kdo-phospho-heptosyl-phospho-heptosyl-heptosyl-kdo2-lipidA => dTDP + H+ + inner core oligosaccharide lipid A (E coli) | cytosol | - | unknown gene | -
GLCTR1: glucosyltransferase I (LPS core synthesis) | inner core oligosaccharide lipid A (E coli) + UDPglucose => glucosyl-inner core oligosaccharide lipid A + H+ + UDP | cytosol | - | unknown gene | -
GALT1: galactosyltransferase I (LPS core synthesis) | glucosyl-inner core oligosaccharide lipid A + UDPglucose => galactosyl-glucosyl-inner core oligosaccharide lipid A + H+ + UDP | cytosol | - | unknown gene | -
GLCTR2: glucosyltransferase II (LPS core synthesis) | galactosyl-glucosyl-inner core oligosaccharide lipid A + UDPglucose => glucosyl-galactosyl-glucosyl-inner core oligosaccharide lipid A + H+ + UDP | cytosol | - | unknown gene | -
GLCTR3: glucosyltransferase III (LPS core synthesis) | glucosyl-galactosyl-glucosyl-inner core oligosaccharide lipid A + UDPglucose => glucosyl-glucosyl-galactosyl-glucosyl-inner core oligosaccharide lipid A + H+ + UDP | cytosol | - | unknown gene | -
HEPT4: heptosyltransferase IV (LPS core synthesis) | ADP-L-glycero-D-manno-heptose + glucosyl-glucosyl-galactosyl-glucosyl-inner core oligosaccharide lipid A => ADP + core oligosaccharide lipid A + H+ | cytosol | 2.4.1.56 | unknown gene | -
MOAT: 3-deoxy-D-manno-octulosonic acid transferase | CMP-3-deoxy-D-manno-octulosonate + 2,3,23-Tetrakis(beta-hydroxymyristoyl)-D-glucosaminyl-1,6-beta-D-glucosamine 1,4-bisphosphate => CMP + H+ + KDO-lipid IV(A) | cytosol | 2.4.99.12 | g.26547.CDS.974 | -
S7PIr: sedoheptulose 7-phosphate isomerase (reversible) | Sedoheptulose 7-phosphate <=> D-Glycero-D-manno-heptose 7-phosphate | cytosol | - | unknown gene | -
GMHEPK: D-glycero-D-manno-heptose 7-phosphate kinase | ATP + D-Glycero-D-manno-heptose 7-phosphate => ADP + D-Glycero-D-manno-heptose 1,7-bisphosphate + H+ | cytosol | - | unknown gene | -
GMHEPPA: D-glycero-D-manno-heptose 1,7-bisphosphate phosphatase | D-Glycero-D-manno-heptose 1,7-bisphosphate + H2O => D-Glycero-D-manno-heptose 1-phosphate + phosphate | cytosol | - | g.26547.CDS.3398 | -
GMHEPAT: D-glycero-D-manno-hepose 1-phosphate adenyltransferase | ATP + D-Glycero-D-manno-heptose 1-phosphate + H+ => ADP-D-glycero-D-manno-heptose + Diphosphate | cytosol | 2.7.7.70 | unknown gene | -
AGMHE: ADP-D-glycero-D-manno-heptose epimerase | ADP-D-glycero-D-manno-heptose => ADP-L-glycero-D-manno-heptose | cytosol | 5.1.3.20 | g.26547.CDS.3905 | -
TDPDRRr: dTDP-4-dehydrorhamnose reductase, reversible | dTDP-4-dehydro-6-deoxy-L-mannose(2-) + H+ + NADPH <=> dTDP-L-rhamnose + NADP+ | cytosol | - | g.26547.CDS.2157 or g.26547.CDS.2157 | -
UHGADA: UDP-3-O-acetylglucosamine deacetylase | H2O + UDP-3-O-(3-hydroxytetradecanoyl)-N-acetylglucosamine => acetate + UDP-3-O-(3-hydroxytetradecanoyl)-D-glucosamine | cytosol | 3.5.1.108 | g.26547.CDS.3222 | -
U23GAAT: UDP-3-O-(3-hydroxymyristoyl)glucosamine acyltransferase | (R)-3-Hydroxytetradecanoyl-[acyl-carrier protein] + UDP-3-O-(3-hydroxytetradecanoyl)-D-glucosamine => acyl carrier protein + H+ + UDP-2,3-bis(3-hydroxytetradecanoyl)glucosamine | cytosol | 2.3.1.191 | g.26547.CDS.1989 | -
LPADSS: Lipid A disaccaride synthase | 2,3-Bis(3-hydroxytetradecanoyl)-beta-D-glucosaminyl 1-phosphate + UDP-2,3-bis(3-hydroxytetradecanoyl)glucosamine => H+ + Lipid A Disaccharide + UDP | cytosol | 2.4.1.182 | g.26547.CDS.1188 | -
TDSK: Tetraacyldisaccharide 4kinase | ATP + Lipid A Disaccharide => ADP + H+ + 2,3,23-Tetrakis(beta-hydroxymyristoyl)-D-glucosaminyl-1,6-beta-D-glucosamine 1,4-bisphosphate | cytosol | 2.7.1.130 | g.26547.CDS.2805 | -
USHD: UDP-sugar hydrolase | H2O + UDP-2,3-bis(3-hydroxytetradecanoyl)glucosamine => 2 H+ + 2,3-Bis(3-hydroxytetradecanoyl)-beta-D-glucosaminyl 1-phosphate + UMP | cytosol | 3.6.1.54 | g.26547.CDS.2907 | -